Oscillatoria-nigro-viridis (paromita98/RECONSTRUCTION-OF-GENOME-SCALE-METABOLIC-MODEL): estradiol biosynthesis I (via estrone)
Organism: an organism or community that the file does not name
6 reactions.

1. Estradiol-17beta:NAD+ 17-oxidoreductase, EC 1.1.1.62
   NAD + Estradiol ⇌ H+ + NADH + Estrone  (cytosol)

2. Estradiol-17beta:NADP+ 17-oxidoreductase, EC 1.1.1.62
   NADP + Estradiol ⇌ H+ + NADPH + Estrone  (cytosol)

3. Estriol:NAD+ 17-oxidoreductase, EC 1.1.1.62
   NAD + Estriol ⇌ H+ + NADH + 16alpha-Hydroxyestrone  (cytosol)

4. Estriol:NADP+ 17-oxidoreductase, EC 1.1.1.62
   NADP + Estriol ⇌ H+ + NADPH + 16alpha-Hydroxyestrone  (cytosol)

5. 11beta,17beta-dihydroxy-4-androsten-3-one:NAD+ 17-oxidoreductase, EC 1.1.1.62
   NAD + 11beta-Hydroxytestosterone ⇌ H+ + NADH + 4-Androsten-11beta-ol-3,17-dione  (cytosol)

6. 11beta,17beta-dihydroxy-4-androsten-3-one:NADP+ 17-oxidoreductase, EC 1.1.1.62
   NADP + 11beta-Hydroxytestosterone ⇌ H+ + NADPH + 4-Androsten-11beta-ol-3,17-dione  (cytosol)